Carotenoid biosynthesis in Paenibacillus senegalensis JC66
Subsystem of 1033743.3 (emmamglass/ProbioticsAndWomensHealth), a genome-scale metabolic model of Paenibacillus senegalensis JC66. It holds 3 reactions and 2 genes.
The model file names no subsystems; reactions are grouped by the subsystem or pathway that their identifiers have in BiGG, VMH, KEGG or MetaCyc, so a group may be only a fragment of its pathway.
The model names genes by KEGG entries, such as bfm:BP422_05030. These are probably homologs, not this organism's own genes.

1. 15-cis-phytoene:plastoquinone oxidoreductase, EC 1.3.5.5
   15-cis-Phytoene + Plastoquinone ⇌ (15Z,9'Z)-di-cis-phytofluene + Plastoquinol  (cytosol)
   Genes: bfm:BP422_05030

2. 15,9'-dicis-phytofluene:plastoquinone oxidoreductase, EC 1.3.5.5
   Plastoquinone + (15Z,9'Z)-di-cis-phytofluene ⇌ Plastoquinol + (6E,10Z,12E,14E,16Z,18E,20E,22Z,26E)-2,6,10,14,19,23,27,31-octamethyldotriaconta-2,6,10,12,14,16,18,20,22,26,30-undecaene  (cytosol)
   Genes: bfm:BP422_05030

3. Lycopene Beta-Cyclase, EC 5.5.1.19
   Lycopene → gamma-Carotene  (cytosol)
   Genes: ava:Ava_4521